Pinene, camphor and geraniol degradation - Staphylococcus aureus subsp. aureus USA300_FPR3757 (CA-MRSA)
KEGG pathway saa00907
Organism: Staphylococcus aureus subsp. aureus USA300_FPR3757 (CA-MRSA) (Prokaryotes > Bacteria > Bacilli > Staphylococcus)
The steps and any description are KEGG's general ones. This genome's genes are matched to them by orthology.
Class: Metabolism > Metabolism of terpenoids and polyketides

Reactions:
7-Methyl-3-oxo-6-octenoyl-CoA => 5-Methylhex-4-enoyl-CoA. 7-Methyl-3-oxo-6-octenoyl-CoA + CoA <=> 5-Methylhex-4-enoyl-CoA + Acetyl-CoA (R08091, EC 2.3.1.16). Catalysed by acetyl-CoA acyltransferase: SAUSA300_0225.
5-Methyl-3-oxo-4-hexenoyl-CoA => 3-Methylcrotonyl-CoA. 5-Methyl-3-oxo-4-hexenoyl-CoA + CoA <=> 3-Methylcrotonyl-CoA + Acetyl-CoA (R08095, EC 2.3.1.16). Catalysed by acetyl-CoA acyltransferase: SAUSA300_0225.
